One subsystem of SGB_021 (petemeng/metagenomics-best-practices), a genome-scale metabolic model of an organism or community that the file does not name: 11 reactions and 7 genes.

reaction | equation | compartment | EC | gene rule | PMID
hydrogen-carbonate:L-glutamine amido-ligase (ADP-forming, carbamate-phosphorylating) | H2O + 2 ATP + L-Glutamine + H2CO3 → Phosphate + 2 H+ + 2 ADP + L-Glutamate + Carbamoylphosphate | cytosol | 6.3.5.5 | SGB_021__k141_16848_7 and SGB_021__k141_33326_1 | -
Carbamoyl-phosphate:L-aspartate carbamoyltransferase | Carbamoylphosphate + L-Aspartate ⇌ Phosphate + H+ + N-Carbamoyl-L-aspartate | cytosol | 2.1.3.2 | - | -
(S)-Dihydroorotate amidohydrolase | H2O + S-Dihydroorotate ⇌ H+ + N-Carbamoyl-L-aspartate | cytosol | 3.5.2.3 | SGB_021__k141_28735_2 or SGB_021__k141_45155_40 | -
rxn07456 | NH3 + 2 ATP + H2CO3 → Phosphate + 2 H+ + 2 ADP + Carbamoylphosphate | cytosol | 6.3.5.5 | SGB_021__k141_16848_7 and SGB_021__k141_33326_1 | -
(S)-dihydroorotate:quinone oxidoreductase | S-Dihydroorotate + Ubiquinone-8 → Orotate + Ubiquinol-8 | cytosol | 1.3.98.1 | SGB_021__k141_34814_17 | -
Orotidine-5'-phosphate:diphosphate phospho-alpha-D-ribosyl-transferase | PRPP + Orotate → PPi + H+ + Orotidylic acid | cytosol | 2.4.2.10 | SGB_021__k141_41678_2 | -
orotidine-5'-phosphate carboxy-lyase (UMP-forming) | H+ + Orotidylic acid → CO2 + UMP | cytosol | 4.1.1.23 | SGB_021__k141_2649_9 | -
5-fluorouridine monophosphate:diphosphate phospho-alpha-D-ribosyl-transferase | PRPP + 5-FU → PPi + 5-Fluorouridine monophosphate | cytosol | 2.4.2.10 | SGB_021__k141_41678_2 | -
dihydroorotate dehydrogenase | S-Dihydroorotate + Menaquinone 7 → Orotate + mql7 | cytosol | 1.3.5.2 | SGB_021__k141_34814_17 | -
dihydroorotate dehydrogenase | S-Dihydroorotate + methylmenaquinone 7 → Orotate + methymenaquinol 7 | cytosol | 1.3.5.2 | SGB_021__k141_34814_17 | -
(S)-dihydroorotate:quinone oxidoreductase | S-Dihydroorotate + Chinone → Orotate + Quinol | cytosol | 1.3.5.2 | SGB_021__k141_34814_17 | -

Genes: SGB_021__k141_16848_7, SGB_021__k141_33326_1, SGB_021__k141_2649_9, SGB_021__k141_41678_2, SGB_021__k141_28735_2, SGB_021__k141_45155_40, SGB_021__k141_34814_17

Subsystem: UMP biosynthesis I